Cardiolipin Biosynthesis CL(i-14:0/a-13:0/18:2(9Z,11Z)/i-17:0) (SMP0060841, PW061791)

Organism: Homo sapiens
Category: Disease

Description:
Cardiolipin (CL) is an important component of the inner mitochondrial membrane where it constitutes about 20% of the total lipid composition. It is essential for the optimal function of numerous enzymes that are involved in mitochondrial energy metabolism. (Wikipedia) Cardiolipin biosynthesis occurs mainly in the mitochondria, but there also exists an alternative synthesis route for CDP-diacylglycerol that takes place in the endoplasmic reticulum. This second route may supplement this pathway. All membrane-localized enzymes are coloured dark green in the image. First, dihydroxyacetone phosphate (or glycerone phosphate) from glycolysis is used by the cytosolic enzyme glycerol-3-phosphate dehydrogenase [NAD(+)] to synthesize sn-glycerol 3-phosphate. Second, the mitochondrial outer membrane enzyme glycerol-3-phosphate acyltransferase esterifies an acyl-group to the sn-1 position of sn-glycerol 3-phosphate to form 1-acyl-sn-glycerol 3-phosphate (lysophosphatidic acid or LPA). Third, the enzyme 1-acyl-sn-glycerol-3-phosphate acyltransferase converts LPA into phosphatidic acid (PA or 1,2-diacyl-sn-glycerol 3-phosphate) by esterifying an acyl-group to the sn-2 position of the glycerol backbone. PA is then transferred to the inner mitochondrial membrane to continue cardiolipin synthesis. Fourth, magnesium-dependent phosphatidate cytidylyltransferase catalyzes the conversion of PA into CDP-diacylglycerol. Fifth, CDP-diacylglycerol--glycerol-3-phosphate 3-phosphatidyltransferase synthesizes phosphatidylglycerophosphate (PGP). Sixth, phosphatidylglycerophosphatase and protein-tyrosine phosphatase dephosphorylates PGP to form phosphatidylglycerol (PG). Last, cardiolipin synthase catalyzes the synthesis of cardiolipin by transferring a phosphatidyl group from a second CDP-diacylglycerol to PG. It requires a divalent metal cation cofactor. Newly synthesized cardiolipins undergo remodeling, a process carried out by the enzyme tafazzin. A mutated tafazzin gene disrupts this post-synthetic remodeling and causes Barth syndrome (BTHS), an X-linked human disease (PMID: 16973164). BTHS patients seem to lack acyl specificity and consequently, many potential cardiolipin species can exist (PMID: 16226238).

Steps:
1. NADH + Dihydroxyacetone phosphate + Hydrogen Ion => NAD + Glycerol 3-phosphate; catalyst: Glycerol-3-phosphate dehydrogenase [NAD(+)], cytoplasmic (GPD1)
2. Isotetradecanoyl-CoA + Glycerol 3-phosphate => Coenzyme A + LPA(i-14:0/0:0); catalyst: Glycerol-3-phosphate acyltransferase 1, mitochondrial (GPAM)
3. LPA(i-14:0/0:0) + Anteisotridecanoyl-CoA => Coenzyme A + PA(i-14:0/a-13:0); catalyst: 1-acyl-sn-glycerol-3-phosphate acyltransferase epsilon (AGPAT5)
4. Cytidine triphosphate + PA(i-14:0/a-13:0) => CDP-DG(i-14:0/a-13:0) + Pyrophosphate; catalyst: Phosphatidate cytidylyltransferase 2 (CDS2); EC 2.7.7.41
5. CDP-DG(i-14:0/a-13:0) + Glycerol 3-phosphate => Cytidine monophosphate + PGP(i-14:0/a-13:0); catalyst: CDP-diacylglycerol--glycerol-3-phosphate 3-phosphatidyltransferase, mitochondrial (PGS1); EC 2.7.8.5
6. Water + PGP(i-14:0/a-13:0) => PG(i-14:0/a-13:0) + Phosphate; catalyst: Phosphatidylglycerophosphatase and protein-tyrosine phosphatase 1 (PTPMT1)
7. PG(i-14:0/a-13:0) + CDP-DG(18:2(9Z,11Z)/i-17:0) => Cytidine monophosphate + CL(i-14:0/a-13:0/18:2(9Z,11Z)/i-17:0); catalyst: Cardiolipin synthase (CRLS1)

Linked pathways:
Glycolysis via Dihydroxyacetone phosphate

Proteins:
Phosphatidate cytidylyltransferase 2 (CDS2, O95674); Cardiolipin synthase (CRLS1, Q9UJA2); CDP-diacylglycerol--glycerol-3-phosphate 3-phosphatidyltransferase, mitochondrial (PGS1, Q32NB8); Glycerol-3-phosphate acyltransferase 1, mitochondrial (GPAM, Q9HCL2); Glycerol-3-phosphate dehydrogenase [NAD(+)], cytoplasmic (GPD1, P21695); Phosphatidylglycerophosphatase and protein-tyrosine phosphatase 1 (PTPMT1, Q8WUK0); 1-acyl-sn-glycerol-3-phosphate acyltransferase epsilon (AGPAT5, Q9NUQ2)

Metabolites:
Anteisotridecanoyl-CoA; CDP-DG(18:2(9Z,11Z)/i-17:0); CDP-DG(i-14:0/a-13:0); CL(i-14:0/a-13:0/18:2(9Z,11Z)/i-17:0); Coenzyme A; Cytidine monophosphate; Cytidine triphosphate; Dihydroxyacetone phosphate; Glycerol 3-phosphate; Hydrogen Ion; Isotetradecanoyl-CoA; LPA(i-14:0/0:0); NAD; NADH; PA(i-14:0/a-13:0); PG(i-14:0/a-13:0); PGP(i-14:0/a-13:0); Phosphate; Pyrophosphate; Water

References:
PMID 16678169, PMID 21173190, PMID 22409430, PMID 18238778, PMID 16460752, PMID 24549054, PMID 7772607, PMID 14702039, PMID 17974005